Organism: Mus musculus
Category: Metabolic
Propagated by homology from PW039780

Summary
A triglyceride (TG, triacylglycerol, TAG, or triacylglyceride) is an ester derived from glycerol and three fatty acids. Triglycerides are the main constituents of body fat in humans and other animals, as well as vegetable fat. They are also present in the blood to enable the bidirectional transference of adipose fat and blood glucose from the liver, and are a major component of human skin oils (Wikipedia). De novo biosynthesis of triglycerides is also known as the phosphatidic acid pathway, and it is mainly associated with the liver and adipose tissue. All membrane-localized enzymes are coloured dark green in the image. First, dihydroxyacetone phosphate (or glycerone phosphate) from glycolysis is used by the cytosolic enzyme glycerol-3-phosphate dehydrogenase [NAD(+)] to synthesize sn-glycerol 3-phosphate. Second, the mitochondrial outer membrane enzyme glycerol-3-phosphate acyltransferase esterifies an acyl-group to the sn-1 position of sn-glycerol 3-phosphate to form 1-acyl-sn-glycerol 3-phosphate (lysophosphatidic acid or LPA). The next three steps are localized to the endoplasmic reticulum membrane. The enzyme 1-acyl-sn-glycerol-3-phosphate acyltransferase converts LPA into phosphatidic acid (1,2-diacyl-sn-glycerol 3-phosphate) by esterifying an acyl-group to the sn-2 position of the glycerol backbone. Next, magnesium-dependent phosphatidate phosphatase catalyzes the conversion of phosphatidic acid into diacylglycerol. Last, the enzyme diacylglycerol O-acyltransferase synthesizes triacylglycerol from diacylglycerol and a fatty acyl-CoA.

Proteins
Diacylglycerol O-acyltransferase 1 (Dgat1, Q9Z2A7); Glycerol-3-phosphate acyltransferase 1, mitochondrial (Gpam, Q61586); Phosphatidate phosphatase LPIN1 (Lpin1, Q91ZP3); 1-acyl-sn-glycerol-3-phosphate acyltransferase beta (Agpat2, Q8K3K7); Glycerol-3-phosphate dehydrogenase [NAD(+)], cytoplasmic (Gpd1, P13707)

Metabolites
Anteisopentacosanoyl-CoA; Coenzyme A; DG(a-25:0/15:0/0:0); Dihydroxyacetone phosphate; Glycerol 3-phosphate; Hydrogen Ion; Isoeicosanoyl-CoA; LPA(a-25:0/0:0); NAD; NADH; PA(a-25:0/15:0); Pentadecanoyl-CoA; Phosphate; TG(a-25:0/15:0/i-20:0); Water

Steps
1. NADH + Dihydroxyacetone phosphate + Hydrogen Ion => NAD + Glycerol 3-phosphate; catalyst: Glycerol-3-phosphate dehydrogenase [NAD(+)], cytoplasmic (Gpd1)
2. Anteisopentacosanoyl-CoA + Glycerol 3-phosphate => Coenzyme A + LPA(a-25:0/0:0); catalyst: Glycerol-3-phosphate acyltransferase 1, mitochondrial (Gpam)
3. Transport: LPA(a-25:0/0:0) [Mitochondrial Outer Membrane] => LPA(a-25:0/0:0) [Endoplasmic Reticulum Membrane]
4. LPA(a-25:0/0:0) + Pentadecanoyl-CoA => Coenzyme A + PA(a-25:0/15:0); catalyst: 1-acyl-sn-glycerol-3-phosphate acyltransferase beta (Agpat2)
5. PA(a-25:0/15:0) + Water => DG(a-25:0/15:0/0:0) + Phosphate; catalyst: Phosphatidate phosphatase LPIN1 (Lpin1)
6. DG(a-25:0/15:0/0:0) + Isoeicosanoyl-CoA => Coenzyme A + TG(a-25:0/15:0/i-20:0); catalyst: Diacylglycerol O-acyltransferase 1 (Dgat1)

Linked pathways
Glycolysis via Dihydroxyacetone phosphate

References
PMID 8944226

Pathway: De Novo Triacylglycerol Biosynthesis TG(a-25:0/15:0/i-20:0) (SMP0103433, PW104473)